A KEGG organism pathway
Organism: Thalassotalea sp. PS06 (Prokaryotes > Bacteria > other Gammaproteobacteria > Thalassotalea)
Genes are placed on KEGG's reference pathway by orthology. The organism may not use every step.

## Reaction sequence 1
1. L-Glutamate => gamma-L-Glutamyl-L-cysteine. ATP + L-Glutamate + L-Cysteine <=> ADP + Orthophosphate + gamma-L-Glutamyl-L-cysteine (R00894, EC 6.3.2.2). Catalysed by glutamate---cysteine ligase: FNC98_03590.
2. gamma-L-Glutamyl-L-cysteine => Glutathione. ATP + gamma-L-Glutamyl-L-cysteine + Glycine <=> ADP + Orthophosphate + Glutathione (R00497, EC 6.3.2.3). Catalysed by glutathione synthase: gshB (FNC98_03105), gshB (FNC98_12705).

## Further reactions
* 5-Oxoproline => L-Glutamate. ATP + 5-Oxoproline + 2 H2O <=> ADP + Orthophosphate + L-Glutamate (R00251, EC 3.5.2.9). Catalysed by 5-oxoprolinase (ATP-hydrolysing) subunit A: pxpA (FNC98_10690).
* NADPH + Glutathione disulfide => NADP+ + Glutathione. 2 Glutathione + NADP+ <=> Glutathione disulfide + NADPH + H+ (R00115, EC 1.8.1.7). Catalysed by glutathione reductase (NADPH): gorA (FNC98_00310).
* Glutathione => Glutathione disulfide. Hydrogen peroxide + 2 Glutathione <=> Glutathione disulfide + 2 H2O (R00274, EC 1.11.1.9). Catalysed by glutathione peroxidase: FNC98_03945, FNC98_08730.
* Glutathione => Cys-Gly + L-Glutamate. Glutathione + H2O <=> Cys-Gly + L-Glutamate (R00494, EC 3.4.19.13). Catalysed by gamma-glutamyltranspeptidase / glutathione hydrolase: ggt (FNC98_06160), ggt (FNC98_06745), ggt (FNC98_12755).
* Cys-Gly => Glycine + L-Cysteine. Cys-Gly + H2O <=> L-Cysteine + Glycine (R00899, EC 3.4.11.1, 3.4.11.2, 3.4.11.23, 3.4.13.-). Catalysed by leucyl aminopeptidase: FNC98_12635, FNC98_12745, pepA (FNC98_13155); aminopeptidase N: pepN (FNC98_07310); dipeptidase D: FNC98_15030; PepB aminopeptidase: pepB (FNC98_01475).
* Glutathione + L-Amino acid => (5-L-Glutamyl)-L-amino acid + Cys-Gly. Glutathione + L-Amino acid <=> Cys-Gly + (5-L-Glutamyl)-L-amino acid (R01262, EC 2.3.2.2). Catalysed by gamma-glutamyltranspeptidase / glutathione hydrolase: ggt.
* RX + Glutathione => R-S-Glutathione. RX + Glutathione <=> Halide + R-S-Glutathione (R03522, EC 2.5.1.18). Catalysed by glutathione S-transferase: FNC98_07695, FNC98_08865, FNC98_15405, FNC98_15680.
* R-S-Glutathione => R-S-Cysteinylglycine + L-Glutamate. R-S-Glutathione + H2O <=> R-S-Cysteinylglycine + L-Glutamate (R03916, EC 2.3.2.2). Catalysed by gamma-glutamyltranspeptidase / glutathione hydrolase: ggt.
* R-S-Cysteinylglycine => S-Substituted L-cysteine + Glycine. R-S-Cysteinylglycine + H2O <=> S-Substituted L-cysteine + Glycine (R04951, EC 3.4.11.1, 3.4.11.2, 3.4.11.23, 3.4.13.-). Catalysed by leucyl aminopeptidase: FNC98_12635, FNC98_12745, pepA; aminopeptidase N: pepN; dipeptidase D: FNC98_15030; PepB aminopeptidase: pepB.
* Glutathione => Glutathione disulfide. 2 Glutathione + ROOH <=> Glutathione disulfide + H2O + ROH (R12578, EC 1.11.1.27). Catalysed by glutathione-dependent peroxiredoxin: FNC98_00445; glutaredoxin/glutathione-dependent peroxiredoxin: FNC98_00360.
* NADP+ => NADPH. Isocitrate + NADP+ <=> 2-Oxoglutarate + CO2 + NADPH + H+ (R00267, EC 1.1.1.42). Catalysed by isocitrate dehydrogenase: FNC98_07910.
* NADP+ => NADPH. 6-Phospho-D-gluconate + NADP+ <=> D-Ribulose 5-phosphate + CO2 + NADPH + H+ (R01528, EC 1.1.1.44). Catalysed by 6-phosphogluconate dehydrogenase: gnd (FNC98_05125), gndA (FNC98_07990).
* NADP+ => NADPH. beta-D-Glucose 6-phosphate + NADP+ <=> D-Glucono-1,5-lactone 6-phosphate + NADPH + H+ (R02736, EC 1.1.1.363, 1.1.1.49). Catalysed by glucose-6-phosphate 1-dehydrogenase: zwf (FNC98_08490).
* Putrescine => Spermidine. S-Adenosylmethioninamine + Putrescine <=> 5'-Methylthioadenosine + Spermidine (R01920, EC 2.5.1.16). Catalysed by spermidine synthase: FNC98_15925.
* Cadaverine => Aminopropylcadaverine. S-Adenosylmethioninamine + Cadaverine <=> 5'-Methylthioadenosine + Aminopropylcadaverine (R08359, EC 2.5.1.16). Catalysed by spermidine synthase: FNC98_15925.

## Other genes on the map
* FNC98_02950: glutathione S-transferase family protein

This pathway is Glutathione metabolism - Thalassotalea sp. PS06.
KEGG pathway thap00480
Class: Metabolism > Metabolism of other amino acids

## Modules complete in this genome
* Glutathione biosynthesis, glutamate => glutathione (M00118)
